One subsystem of Gut microbiome atlas model msp_0021, a genome-scale metabolic model of Bacteroides xylanisolvens (metagenomic species pangenome msp_0021): 21 reactions.
The model file names no subsystems; reactions are grouped by the subsystem or pathway that their identifiers have in BiGG, VMH, KEGG or MetaCyc, so a group may be only a fragment of its pathway.

1. ATP:D-ribose 5-phosphotransferase, EC 2.7.1.15
   ATP + D-Ribose → ADP + ribose-5-phosphate  (cytosol)

2. ATP:D-ribose-5-phosphate pyrophosphotransferase, EC 2.7.6.1
   ATP + ribose-5-phosphate → AMP + PRPP  (cytosol)

3. D-Ribose-5-phosphate ketol-isomerase, EC 5.3.1.6
   ribose-5-phosphate ⇌ D-Ribulose5-phosphate  (cytosol)

4. 6-Phospho-D-gluconate:NADP+ 2-oxidoreductase (decarboxylating), EC 1.1.1.44
   NADP + 6-Phospho-D-gluconate ⇌ NADPH + CO2 + D-Ribulose5-phosphate  (cytosol)

5. D-Ribulose-5-phosphate 3-epimerase, EC 5.1.3.1
   D-Ribulose5-phosphate ⇌ D-Xylulose5-phosphate  (cytosol)

6. D-arabino-3-Hexulose 6-phosphate formaldehyde-lyase, EC 4.1.2.-
   Formaldehyde + D-Ribulose5-phosphate → D-arabino-6-Phospho-hex-3-ulose  (cytosol)

7. D-Ribose 1,5-phosphomutase, EC 5.4.2.2, 5.4.2.7
   Ribose 1-phosphate ⇌ ribose-5-phosphate  (cytosol)

8. 2-Deoxy-D-ribose-5-phosphate acetaldehyde-lyase, EC 4.1.2.4
   deoxyribose-5-phosphate ⇌ Acetaldehyde + Glyceraldehyde3-phosphate  (cytosol)

9. Sedoheptulose-7-phosphate:D-glyceraldehyde-3-phosphate, EC 2.2.1.1
   Glyceraldehyde3-phosphate + Sedoheptulose7-phosphate → ribose-5-phosphate + D-Xylulose5-phosphate  (cytosol)

10. Sedoheptulose-7-phosphate:D-glyceraldehyde-3-phosphate, EC 2.2.1.2
   Glyceraldehyde3-phosphate + Sedoheptulose7-phosphate ⇌ D-fructose-6-phosphate + D-Erythrose4-phosphate  (cytosol)

11. 2-dehydro-3-deoxy-D-gluconate-6-phosphate, EC 4.1.2.14
   2-Keto-3-deoxy-6-phosphogluconate ⇌ Pyruvate + Glyceraldehyde3-phosphate  (cytosol)

12. beta-D-Glucose:NAD+ 1-oxoreductase, EC 1.1.1.47
   NAD + beta-D-Glucose ⇌ NADH + H+ + Gluconolactone  (cytosol)

13. beta-D-Glucose:NADP+ 1-oxoreductase, EC 1.1.1.47
   NADP + beta-D-Glucose ⇌ NADPH + H+ + Gluconolactone  (cytosol)

14. ATP:2-dehydro-3-deoxy-D-gluconate 6-phosphotransferase, EC 2.7.1.45
   ATP + 2-keto-3-deoxygluconate → ADP + 2-Keto-3-deoxy-6-phosphogluconate  (cytosol)

15. D-gluconate:NADP+ oxidoreductase, EC 1.1.1.215
   NADPH + H+ + 2-Dehydro-D-gluconate → NADP + GLCN  (cytosol)

16. ATP:D-Gluconate 6-phosphotransferase, EC 2.7.1.12
   ATP + GLCN → ADP + 6-Phospho-D-gluconate  (cytosol)

17. beta-D-Glucose-6-phosphate:NADP+ 1-oxoreductase, EC 1.1.1.49
   NADP + beta-D-Glucose 6-phosphate ⇌ NADPH + H+ + 6-phospho-D-glucono-1-5-lactone  (cytosol)

18. 6-Phospho-D-glucono-1,5-lactone lactonohydrolase, EC 3.1.1.31
   H2O + 6-phospho-D-glucono-1-5-lactone → H+ + 6-Phospho-D-gluconate  (cytosol)

19. Deoxyribokinase, EC 2.7.1.15
   ADP + deoxyribose-5-phosphate ⇌ ATP + Thyminose  (cytosol)

20. D-glucose:ubiquinone oxidoreductase, EC 1.1.5.2
   D-Glucose + Q → Gluconolactone + QH2  (cytosol)

21. glycerate kinase, EC 2.7.1.31
   ATP + Glycerate → ADP + 2-Phospho-D-glycerate  (cytosol)

Subsystem: Pentose phosphate pathway